Adenosylcobalamin Salvage from Cobinamide (SMP0464646)

Organism: Escherichia coli O157:H7 str. Sakai
Category: Metabolite Pathway / Metabolic
Propagated by homology from SMP0001898

Summary
Cobinamide is incorporated from the extracellular space through a transport system into the cytosol. Once inside the cytosol, cobinamide interacts with ATP through a cobinamide adenosyl transferase resulting in the release of a triphosphate and an adenosylcobinamide. The latter compound is then phosphorylated through an ATP-dependent cobinamide kinase resulting in the release of ADP, a hydrogen ion and adenosyl-cobinamide phosphate. This last compound then interacts with GTP and a hydrogen ion through a cobinamide-P guanylyltransferase resulting in the release of a pyrophosphate and an adenosylcobinamide-GDP. A dimethylbenzimidazole interacts with a nicotinate D-ribonucleotide through a nicotinate-nucleotide dimethylbenzumidazole phosphoribosyltransferase resulting in the release of a nicotinate, a hydrogen ion and an alpha-ribazole 5' phosphate. The adenosylcobinamide-GDP and the alpha-ribazole 5' phosphate interact together through a cobalamin 5' phosphate synthase resulting in the release of a hydrogen ion, a GMP and Adenosylcobalamin 5'-phosphate. The latter compound then interacts with a water molecule through an adenosylcbalamin 5' phosphate phosphatase resulting in the release of a phosphate and a coenzyme B12. Likewise a cobalamin molecule can interact with ATP through a cobalamin adenosyltransferase resulting in the release of a triphosphate and a coenzyme B12

References
PMID 7592411, PMID 9097040, PMID 9278503, PMID 8905232, PMID 16738553, PMID 2644187, PMID 9097039, PMID 3528129, PMID 18245285